A KEGG organism pathway
Organism: Picosynechococcus sp. PCC 11901 (Prokaryotes > Bacteria > Cyanobacteriota > Picosynechococcus)
Genes are placed on KEGG's reference pathway by orthology. The organism may not use every step.
Only part of this genome's gene assignments is listed here.

## Reaction sequence 1
(1) Pyruvate => (S)-2-Acetolactate. (S)-2-Acetolactate + CO2 <=> 2 Pyruvate (R00226, EC 2.2.1.6). Catalysed by acetolactate synthase I/II/III large subunit: FEK30_03505; acetolactate synthase I/III small subunit: ilvN (FEK30_03180).
(2) (S)-2-Acetolactate <=> 3-Hydroxy-3-methyl-2-oxobutanoic acid (R05071, EC 1.1.1.86). Catalysed by ketol-acid reductoisomerase: ilvC (FEK30_10570).
(3) 3-Hydroxy-3-methyl-2-oxobutanoic acid => (R)-2,3-Dihydroxy-3-methylbutanoate. (R)-2,3-Dihydroxy-3-methylbutanoate + NADP+ <=> 3-Hydroxy-3-methyl-2-oxobutanoic acid + NADPH + H+ (R04440, EC 1.1.1.86). Catalysed by ketol-acid reductoisomerase: ilvC.
Alternative to steps 2-3: (S)-2-Acetolactate => (R)-2,3-Dihydroxy-3-methylbutanoate. (R)-2,3-Dihydroxy-3-methylbutanoate + NADP+ <=> (S)-2-Acetolactate + NADPH + H+ (R04439, EC 1.1.1.86). Catalysed by ketol-acid reductoisomerase: ilvC.
(4) (R)-2,3-Dihydroxy-3-methylbutanoate => 3-Methyl-2-oxobutanoic acid. (R)-2,3-Dihydroxy-3-methylbutanoate <=> 3-Methyl-2-oxobutanoic acid + H2O (R04441, EC 4.2.1.9). Catalysed by dihydroxy-acid dehydratase: ilvD (FEK30_07365).
(5) 3-Methyl-2-oxobutanoic acid <=> L-Valine. L-Valine + 2-Oxoglutarate <=> 3-Methyl-2-oxobutanoic acid + L-Glutamate (R01214, EC 2.6.1.42). Catalysed by branched-chain amino acid aminotransferase: FEK30_13760.
(6) New starting compound: 2-Oxobutanoate => (S)-2-Aceto-2-hydroxybutanoate. Pyruvate + 2-Oxobutanoate <=> (S)-2-Aceto-2-hydroxybutanoate + CO2 (R08648, EC 2.2.1.6). Catalysed by acetolactate synthase I/II/III large subunit: FEK30_03505; acetolactate synthase I/III small subunit: ilvN.
(7) (S)-2-Aceto-2-hydroxybutanoate <=> (R)-3-Hydroxy-3-methyl-2-oxopentanoate (R05069, EC 1.1.1.86). Catalysed by ketol-acid reductoisomerase: ilvC.
(8) (R)-3-Hydroxy-3-methyl-2-oxopentanoate => (R)-2,3-Dihydroxy-3-methylpentanoate. (R)-2,3-Dihydroxy-3-methylpentanoate + NADP+ <=> (R)-3-Hydroxy-3-methyl-2-oxopentanoate + NADPH + H+ (R05068, EC 1.1.1.86). Catalysed by ketol-acid reductoisomerase: ilvC.
(9) (R)-2,3-Dihydroxy-3-methylpentanoate => (S)-3-Methyl-2-oxopentanoic acid. (R)-2,3-Dihydroxy-3-methylpentanoate <=> (S)-3-Methyl-2-oxopentanoic acid + H2O (R05070, EC 4.2.1.9). Catalysed by dihydroxy-acid dehydratase: ilvD.
(10) (S)-3-Methyl-2-oxopentanoic acid <=> L-Isoleucine. L-Isoleucine + 2-Oxoglutarate <=> (S)-3-Methyl-2-oxopentanoic acid + L-Glutamate (R02199, EC 2.6.1.42). Catalysed by branched-chain amino acid aminotransferase: FEK30_13760.

## Reaction sequence 2 (genes listed for only part of it)
(1) L-Aspartate => 4-Phospho-L-aspartate. ATP + L-Aspartate <=> ADP + 4-Phospho-L-aspartate (R00480, EC 2.7.2.4). Catalysed by aspartate kinase: FEK30_10515.
(2) 4-Phospho-L-aspartate => L-Aspartate 4-semialdehyde. Reaction R02291.
(3) L-Aspartate 4-semialdehyde => (2S,4S)-4-Hydroxy-2,3,4,5-tetrahydrodipicolinate. L-Aspartate 4-semialdehyde + Pyruvate <=> (2S,4S)-4-Hydroxy-2,3,4,5-tetrahydrodipicolinate + H2O (R10147, EC 4.3.3.7). Catalysed by 4-hydroxy-tetrahydrodipicolinate synthase: dapA (FEK30_10550).
(4) (2S,4S)-4-Hydroxy-2,3,4,5-tetrahydrodipicolinate => 2,3,4,5-Tetrahydrodipicolinate. Reaction R04198 or R04199.
(5) 2,3,4,5-Tetrahydrodipicolinate => LL-2,6-Diaminoheptanedioate. LL-2,6-Diaminoheptanedioate + 2-Oxoglutarate <=> 2,3,4,5-Tetrahydrodipicolinate + L-Glutamate + H2O (R07613, EC 2.6.1.83). Catalysed by LL-diaminopimelate aminotransferase: FEK30_10140, FEK30_15180.
(6) LL-2,6-Diaminoheptanedioate => meso-2,6-Diaminoheptanedioate. Reaction R02735.
(7) meso-2,6-Diaminoheptanedioate => L-Lysine. meso-2,6-Diaminoheptanedioate <=> L-Lysine + CO2 (R00451, EC 4.1.1.20). Catalysed by diaminopimelate decarboxylase: lysA (FEK30_04540).

## Reaction sequence 3 (genes listed for only part of it)
(1) L-Glutamate => N-Acetyl-L-glutamate. Acetyl-CoA + L-Glutamate <=> CoA + N-Acetyl-L-glutamate (R00259, EC 2.3.1.1). Catalysed by glutamate N-acetyltransferase / amino-acid N-acetyltransferase: argJ (FEK30_09795).
(2) N-Acetyl-L-glutamate => N-Acetyl-L-glutamate 5-phosphate. ATP + N-Acetyl-L-glutamate <=> ADP + N-Acetyl-L-glutamate 5-phosphate (R02649, EC 2.7.2.8). Catalysed by acetylglutamate kinase: argB (FEK30_02205).
(3) N-Acetyl-L-glutamate 5-phosphate => N-Acetyl-L-glutamate 5-semialdehyde. N-Acetyl-L-glutamate 5-semialdehyde + Orthophosphate + NADP+ <=> N-Acetyl-L-glutamate 5-phosphate + NADPH + H+ (R03443, EC 1.2.1.38). Catalysed by N-acetyl-gamma-glutamyl-phosphate reductase: FEK30_14780.
(4) N-Acetyl-L-glutamate 5-semialdehyde => N-Acetylornithine. Reaction R02283.
(5) N-Acetylornithine => L-Ornithine. N-Acetylornithine + L-Glutamate <=> L-Ornithine + N-Acetyl-L-glutamate (R02282, EC 2.3.1.35). Catalysed by glutamate N-acetyltransferase / amino-acid N-acetyltransferase: argJ.

## Reaction sequence 4 (genes listed for only part of it)
(1) D-Fructose 6-phosphate + D-Glyceraldehyde 3-phosphate <=> D-Erythrose 4-phosphate + D-Xylulose 5-phosphate (R01067, EC 2.2.1.1). Catalysed by transketolase: tkt (FEK30_09255).
(2) D-Erythrose 4-phosphate + D-Fructose 6-phosphate <=> Sedoheptulose 7-phosphate + D-Glyceraldehyde 3-phosphate. Reaction R08575.
(3) Sedoheptulose 7-phosphate + D-Glyceraldehyde 3-phosphate <=> D-Ribose 5-phosphate + D-Xylulose 5-phosphate (R01641, EC 2.2.1.1). Catalysed by transketolase: tkt.
(4) D-Xylulose 5-phosphate <=> D-Ribulose 5-phosphate. Reaction R01529.
(5) D-Ribulose 5-phosphate <=> D-Ribose 5-phosphate. D-Ribose 5-phosphate <=> D-Ribulose 5-phosphate (R01056, EC 5.3.1.6). Catalysed by ribose 5-phosphate isomerase A: rpiA (FEK30_10525).

## Reaction sequence 5
(1) L-Serine => O-Acetyl-L-serine. L-Serine + Acetyl-CoA <=> O-Acetyl-L-serine + CoA (R00586, EC 2.3.1.30). Catalysed by serine O-acetyltransferase: cysE (FEK30_12570).
(2) O-Acetyl-L-serine + Hydrogen sulfide => L-Cysteine. O-Acetyl-L-serine + Hydrogen sulfide <=> L-Cysteine + Acetate (R00897, EC 2.5.1.47). Catalysed by cysteine synthase: cysK (FEK30_05310).

## Reaction sequence 6 (genes listed for only part of it)
(1) Oxaloacetate + Acetyl-CoA => Citrate. Citrate + CoA <=> Acetyl-CoA + H2O + Oxaloacetate (R00351, EC 2.3.3.5). Catalysed by 2-methylcitrate synthase: FEK30_02785.
(2) Citrate => Isocitrate. Citrate <=> cis-Aconitate + H2O (R01325, EC 4.2.1.3). Catalysed by aconitate hydratase 2 / 2-methylisocitrate dehydratase: acnB (FEK30_12760). Then: Isocitrate <=> cis-Aconitate + H2O (R01900, EC 4.2.1.3). Catalysed by aconitate hydratase 2 / 2-methylisocitrate dehydratase: acnB. Alternatively: Citrate <=> Isocitrate (R01324, EC 4.2.1.3). Catalysed by aconitate hydratase 2 / 2-methylisocitrate dehydratase: acnB.
(3) Isocitrate => 2-Oxoglutarate. Reaction R01899 then R00268 or R00267 or R00709.

## Reaction sequence 7 (genes listed for only part of it)
(1) L-Glutamate => L-Glutamyl 5-phosphate. ATP + L-Glutamate <=> ADP + L-Glutamyl 5-phosphate (R00239, EC 2.7.2.11). Catalysed by glutamate 5-kinase: proB (FEK30_13360).
(2) L-Glutamyl 5-phosphate => L-Glutamate 5-semialdehyde. Reaction R03313.
(3) L-Glutamate 5-semialdehyde => (S)-1-Pyrroline-5-carboxylate. L-Glutamate 5-semialdehyde <=> (S)-1-Pyrroline-5-carboxylate + H2O (R03314). Non-enzymatic.
(4) (S)-1-Pyrroline-5-carboxylate => L-Proline. L-Proline + NADP+ <=> (S)-1-Pyrroline-5-carboxylate + NADPH + H+ (R01251, EC 1.5.1.2). Catalysed by pyrroline-5-carboxylate reductase: proC (FEK30_13930).

## Reaction sequence 8 (genes listed for only part of it)
(1) L-Aspartate => 4-Phospho-L-aspartate. Reaction R00480 (FEK30_10515), as in step 1 of reaction sequence 2.
(2) 4-Phospho-L-aspartate => L-Aspartate 4-semialdehyde. Reaction R02291.
(3) L-Aspartate 4-semialdehyde => L-Homoserine. L-Homoserine + NAD+ <=> L-Aspartate 4-semialdehyde + NADH + H+ (R01773, EC 1.1.1.3). Catalysed by homoserine dehydrogenase: FEK30_14910. Alternatively: L-Homoserine + NADP+ <=> L-Aspartate 4-semialdehyde + NADPH + H+ (R01775, EC 1.1.1.3). Catalysed by homoserine dehydrogenase: FEK30_14910.
(4) L-Homoserine => O-Succinyl-L-homoserine. Reaction R01777.
(5) O-Succinyl-L-homoserine => L-Cystathionine. Reaction R03260.
(6) From the product of step 3: L-Homoserine => O-Phospho-L-homoserine. ATP + L-Homoserine <=> ADP + O-Phospho-L-homoserine (R01771, EC 2.7.1.39). Catalysed by homoserine kinase: FEK30_04505.
(7) O-Phospho-L-homoserine => L-Cystathionine. Reaction R13363.
(8) L-Cystathionine => L-Homocysteine. Reaction R01286.
(9) L-Homocysteine => L-Methionine. 5-Methyltetrahydrofolate + L-Homocysteine <=> Tetrahydrofolate + L-Methionine (R00946, EC 2.1.1.13). Catalysed by 5-methyltetrahydrofolate--homocysteine methyltransferase: metH (FEK30_01925). Alternatively: 5-Methyltetrahydropteroyltri-L-glutamate + L-Homocysteine <=> Tetrahydropteroyltri-L-glutamate + L-Methionine (R04405, EC 2.1.1.14). Catalysed by 5-methyltetrahydropteroyltriglutamate--homocysteine methyltransferase: metE (FEK30_16155).

## Reaction sequence 9 (genes listed for only part of it)
(1) 5-Phospho-alpha-D-ribose 1-diphosphate => 1-(5-Phospho-D-ribosyl)-ATP. Reaction R01071.
(2) 1-(5-Phospho-D-ribosyl)-ATP => Phosphoribosyl-AMP. 1-(5-Phospho-D-ribosyl)-ATP + H2O <=> Phosphoribosyl-AMP + Diphosphate (R04035, EC 3.6.1.31). Catalysed by phosphoribosyl-AMP cyclohydrolase / phosphoribosyl-ATP pyrophosphohydrolase: FEK30_06520.
(3) Phosphoribosyl-AMP => 5-(5-Phospho-D-ribosylaminoformimino)-1-(5-phosphoribosyl)-imidazole-4-carboxamide. Phosphoribosyl-AMP + H2O <=> 5-(5-Phospho-D-ribosylaminoformimino)-1-(5-phosphoribosyl)-imidazole-4-carboxamide (R04037, EC 3.5.4.19). Catalysed by phosphoribosyl-AMP cyclohydrolase / phosphoribosyl-ATP pyrophosphohydrolase: FEK30_06520.
(4) 5-(5-Phospho-D-ribosylaminoformimino)-1-(5-phosphoribosyl)-imidazole-4-carboxamide <=> N-(5'-Phospho-D-1'-ribulosylformimino)-5-amino-1-(5''-phospho-D-ribosyl)-4-imidazolecarboxamide (R04640, EC 5.3.1.16). Catalysed by phosphoribosylformimino-5-aminoimidazole carboxamide ribotide isomerase: hisA (FEK30_13785).
(5) N-(5'-Phospho-D-1'-ribulosylformimino)-5-amino-1-(5''-phospho-D-ribosyl)-4-imidazolecarboxamide => D-erythro-1-(Imidazol-4-yl)glycerol 3-phosphate. N-(5'-Phospho-D-1'-ribulosylformimino)-5-amino-1-(5''-phospho-D-ribosyl)-4-imidazolecarboxamide + L-Glutamine <=> D-erythro-1-(Imidazol-4-yl)glycerol 3-phosphate + 1-(5'-Phosphoribosyl)-5-amino-4-imidazolecarboxamide + L-Glutamate (R04558, EC 4.3.2.10). Catalysed by imidazole glycerol-phosphate synthase subunit HisF: hisF (FEK30_12460); imidazole glycerol-phosphate synthase subunit HisH: hisH (FEK30_02265).
(6) D-erythro-1-(Imidazol-4-yl)glycerol 3-phosphate => 3-(Imidazol-4-yl)-2-oxopropyl phosphate. D-erythro-1-(Imidazol-4-yl)glycerol 3-phosphate <=> 3-(Imidazol-4-yl)-2-oxopropyl phosphate + H2O (R03457, EC 4.2.1.19). Catalysed by imidazoleglycerol-phosphate dehydratase: hisB (FEK30_14240).
(7) 3-(Imidazol-4-yl)-2-oxopropyl phosphate => L-Histidinol phosphate. Reaction R03243.
(8) L-Histidinol phosphate => L-Histidinol. Reaction R03013.
(9) L-Histidinol => L-Histidinal. L-Histidinol + NAD+ <=> L-Histidinal + NADH + H+ (R03012, EC 1.1.1.23). Catalysed by histidinol dehydrogenase: hisD (FEK30_14525).
(10) L-Histidinal => L-Histidine. L-Histidinal + H2O + NAD+ <=> L-Histidine + NADH + H+ (R01163, EC 1.1.1.23). Catalysed by histidinol dehydrogenase: hisD.

## Reaction sequence 10 (genes listed for only part of it)
(1) Phosphoenolpyruvate + D-Erythrose 4-phosphate => 2-Dehydro-3-deoxy-D-arabino-heptonate 7-phosphate. Phosphoenolpyruvate + D-Erythrose 4-phosphate + H2O <=> 2-Dehydro-3-deoxy-D-arabino-heptonate 7-phosphate + Orthophosphate (R01826, EC 2.5.1.54). Catalysed by 3-deoxy-7-phosphoheptulonate synthase: aroF (FEK30_13570).
(2) 2-Dehydro-3-deoxy-D-arabino-heptonate 7-phosphate => 3-Dehydroquinate. Reaction R03083.
(3) 3-Dehydroquinate => 3-Dehydroshikimate. 3-Dehydroquinate <=> 3-Dehydroshikimate + H2O (R03084, EC 4.2.1.10). Catalysed by 3-dehydroquinate dehydratase II: aroQ (FEK30_02255).
(4) 3-Dehydroshikimate => Shikimate. Reaction R02413.
(5) Shikimate => Shikimate 3-phosphate. Reaction R02412.
(6) Shikimate 3-phosphate => 5-O-(1-Carboxyvinyl)-3-phosphoshikimate. Phosphoenolpyruvate + Shikimate 3-phosphate <=> Orthophosphate + 5-O-(1-Carboxyvinyl)-3-phosphoshikimate (R03460, EC 2.5.1.19). Catalysed by 3-phosphoshikimate 1-carboxyvinyltransferase: aroA (FEK30_04895).
(7) 5-O-(1-Carboxyvinyl)-3-phosphoshikimate => Chorismate. 5-O-(1-Carboxyvinyl)-3-phosphoshikimate <=> Chorismate + Orthophosphate (R01714, EC 4.2.3.5). Catalysed by chorismate synthase: aroC (FEK30_14980).

## Reaction sequence 11
(1) Chorismate <=> Prephenate (R01715, EC 5.4.99.5). Catalysed by chorismate mutase: aroH (FEK30_02330).
(2) Prephenate => Phenylpyruvate. Prephenate <=> Phenylpyruvate + H2O + CO2 (R01373, EC 4.2.1.51). Catalysed by prephenate dehydratase: pheA (FEK30_01580).
(3) Phenylpyruvate => L-Phenylalanine. L-Phenylalanine + 2-Oxoglutarate <=> Phenylpyruvate + L-Glutamate (R00694, EC 2.6.1.1). Catalysed by aspartate aminotransferase: FEK30_06650.

## Reaction sequence 12 (genes listed for only part of it)
(1) Pyruvate => (R)-2-Methylmalate. Reaction R07399.
(2) (R)-2-Methylmalate => 2-Methylmaleate. (R)-2-Methylmalate <=> 2-Methylmaleate + H2O (R03896, EC 4.2.1.35). Catalysed by 3-isopropylmalate/(R)-2-methylmalate dehydratase large subunit: leuC (FEK30_10965); 3-isopropylmalate/(R)-2-methylmalate dehydratase small subunit: leuD (FEK30_06365).
(3) 2-Methylmaleate => D-erythro-3-Methylmalate. 2-Methylmaleate + H2O <=> D-erythro-3-Methylmalate (R03898, EC 4.2.1.35). Catalysed by 3-isopropylmalate/(R)-2-methylmalate dehydratase large subunit: leuC; 3-isopropylmalate/(R)-2-methylmalate dehydratase small subunit: leuD.
(4) D-erythro-3-Methylmalate => 2-Oxobutanoate. 2-Oxobutanoate + CO2 + NADH + H+ <=> D-erythro-3-Methylmalate + NAD+ (R00994, EC 1.1.1.85). Catalysed by 3-isopropylmalate dehydrogenase: leuB (FEK30_01325).

## Reaction sequence 13 (genes listed for only part of it)
(1) D-Ribulose 5-phosphate + Formaldehyde <=> D-arabino-Hex-3-ulose 6-phosphate. Reaction R05338.
(2) D-arabino-Hex-3-ulose 6-phosphate <=> D-Fructose 6-phosphate. Reaction R05339.
(3) D-Fructose 6-phosphate <=> D-Fructose 1,6-bisphosphate. ATP + D-Fructose 6-phosphate <=> ADP + D-Fructose 1,6-bisphosphate (R00756, EC 2.7.1.11). Catalysed by ATP-dependent phosphofructokinase / diphosphate-dependent phosphofructokinase: FEK30_04855.
(4) D-Fructose 1,6-bisphosphate <=> D-Glyceraldehyde 3-phosphate. D-Fructose 1,6-bisphosphate <=> Glycerone phosphate + D-Glyceraldehyde 3-phosphate (R01068, EC 4.1.2.13). Catalysed by fructose-bisphosphate aldolase, class II: fba (FEK30_10960); fructose-bisphosphate aldolase, class I: FEK30_04070.

## Reaction sequence 14 (genes listed for only part of it)
(1) Carbamoyl phosphate + L-Ornithine => L-Citrulline. Carbamoyl phosphate + L-Ornithine <=> Orthophosphate + L-Citrulline (R01398, EC 2.1.3.3). Catalysed by ornithine carbamoyltransferase: argF (FEK30_07480).
(2) L-Citrulline + L-Aspartate => N-(L-Arginino)succinate. Reaction R01954.
(3) N-(L-Arginino)succinate => L-Arginine + Fumarate. N-(L-Arginino)succinate <=> Fumarate + L-Arginine (R01086, EC 4.3.2.1). Catalysed by argininosuccinate lyase: argH (FEK30_02055).

## Further reactions
D-Glyceraldehyde 3-phosphate <=> 3-Phospho-D-glyceroyl phosphate. D-Glyceraldehyde 3-phosphate + Orthophosphate + NAD+ <=> 3-Phospho-D-glyceroyl phosphate + NADH + H+ (R01061, EC 1.2.1.12). Catalysed by glyceraldehyde 3-phosphate dehydrogenase (phosphorylating): gap (FEK30_03150).
3-Phospho-D-glyceroyl phosphate <=> 3-Phospho-D-glycerate. ATP + 3-Phospho-D-glycerate <=> ADP + 3-Phospho-D-glyceroyl phosphate (R01512, EC 2.7.2.3). Catalysed by phosphoglycerate kinase: FEK30_12225.
Phosphoenolpyruvate => Pyruvate. ATP + Pyruvate <=> ADP + Phosphoenolpyruvate (R00200, EC 2.7.1.40). Catalysed by pyruvate kinase: pyk (FEK30_12635).
L-Threonine => 2-Oxobutanoate. L-Threonine <=> 2-Oxobutanoate + Ammonia (R00996, EC 4.3.1.19). Catalysed by threonine dehydratase: ilvA (FEK30_12370).
1-(2-Carboxyphenylamino)-1-deoxy-D-ribulose 5-phosphate => Indoleglycerol phosphate. 1-(2-Carboxyphenylamino)-1-deoxy-D-ribulose 5-phosphate <=> Indoleglycerol phosphate + CO2 + H2O (R03508, EC 4.1.1.48). Catalysed by indole-3-glycerol phosphate synthase: trpC (FEK30_10940).
O-Phospho-L-homoserine => L-Threonine. O-Phospho-L-homoserine + H2O <=> L-Threonine + Orthophosphate (R01466, EC 4.2.3.1). Catalysed by threonine synthase: FEK30_11210.
3-(4-Hydroxyphenyl)pyruvate => L-Tyrosine. L-Tyrosine + 2-Oxoglutarate <=> 3-(4-Hydroxyphenyl)pyruvate + L-Glutamate (R00734, EC 2.6.1.1). Catalysed by aspartate aminotransferase: FEK30_06650.
L-Arogenate => L-Phenylalanine. L-Arogenate <=> L-Phenylalanine + H2O + CO2 (R00691, EC 4.2.1.51). Catalysed by prephenate dehydratase: pheA.
L-Aspartate 4-semialdehyde => L-2,4-Diaminobutanoate. L-Glutamate + L-Aspartate 4-semialdehyde <=> 2-Oxoglutarate + L-2,4-Diaminobutanoate (R06977, EC 2.6.1.76). Catalysed by diaminobutyrate-2-oxoglutarate transaminase: FEK30_16220.
3-Methyl-2-oxobutanoic acid => alpha-Isopropylmalate. alpha-Isopropylmalate + CoA <=> Acetyl-CoA + 3-Methyl-2-oxobutanoic acid + H2O (R01213, EC 2.3.3.13). Catalysed by 2-isopropylmalate synthase: FEK30_10980.
alpha-Isopropylmalate => (2R,3S)-3-Isopropylmalate. (2R,3S)-3-Isopropylmalate <=> alpha-Isopropylmalate (R10170, EC 4.2.1.33). Catalysed by 3-isopropylmalate/(R)-2-methylmalate dehydratase large subunit: leuC; 3-isopropylmalate/(R)-2-methylmalate dehydratase small subunit: leuD.
(2R,3S)-3-Isopropylmalate => 4-Methyl-2-oxopentanoate. (2R,3S)-3-Isopropylmalate + NAD+ <=> 4-Methyl-2-oxopentanoate + CO2 + NADH + H+ (R10052, EC 1.1.1.85). Catalysed by 3-isopropylmalate dehydrogenase: leuB.
L-Aspartate <=> Oxaloacetate. L-Aspartate + 2-Oxoglutarate <=> Oxaloacetate + L-Glutamate (R00355, EC 2.6.1.1). Catalysed by aspartate aminotransferase: FEK30_06650.
L-Serine => Pyruvate. L-Serine <=> Pyruvate + Ammonia (R00220, EC 4.3.1.19). Catalysed by threonine dehydratase: ilvA.
(S)-1-Pyrroline-5-carboxylate => L-Proline. L-Proline + NAD+ <=> (S)-1-Pyrroline-5-carboxylate + NADH + H+ (R01248, EC 1.5.1.2). Catalysed by pyrroline-5-carboxylate reductase: proC.
O-Phospho-L-serine => L-Cysteine. O-Phospho-L-serine + Hydrogen sulfide <=> L-Cysteine + Orthophosphate (R07274, EC 2.5.1.47). Catalysed by cysteine synthase: cysK.
L-Histidinol => L-Histidine. L-Histidinol + 2 NAD+ + H2O <=> L-Histidine + 2 NADH + 2 H+ (R01158, EC 1.1.1.23). Catalysed by histidinol dehydrogenase: hisD.
L-Leucine <=> 4-Methyl-2-oxopentanoate. L-Leucine + 2-Oxoglutarate <=> 4-Methyl-2-oxopentanoate + L-Glutamate (R01090, EC 2.6.1.42). Catalysed by branched-chain amino acid aminotransferase: FEK30_13760.

The pathway described above: Biosynthesis of amino acids - Picosynechococcus sp. PCC 11901
KEGG pathway pip01230
Class: Pathway map

This map presents a modular architecture of the biosynthesis pathways of twenty amino acids, which may be viewed as consisting of the core part and its extensions. The core part is the KEGG module for conversion of three-carbon compounds from glyceraldehyde-3P to pyruvate, together with the pathways around serine and glycine. This KEGG module is the most conserved one in the KEGG MODULE database and is found in almost all the completely sequenced genomes. The extensions are the pathways containing the reaction modules RM001, RM033, RM032, and RM002 for biosynthesis of branched-chain amino acids (left) and basic amino acids (bottom), and the pathways for biosynthesis of histidine and aromatic amino acids (top right). It is interesting to note that the so-called essential amino acids that cannot be synthesized in human and other organisms generally appear in these extensions. Furthermore, the bottom extension of basic amino acids appears to be most divergent containing multiple pathways for lysine biosynthesis and multiple gene sets for arginine biosynthesis.

## Modules complete in this genome
Lysine biosynthesis, DAP aminotransferase pathway, aspartate => lysine (M00527)
Valine/isoleucine biosynthesis, pyruvate => valine / 2-oxobutanoate => isoleucine (M00019)
Cysteine biosynthesis, serine => cysteine (M00021)
Tryptophan biosynthesis, chorismate => tryptophan (M00023)
Ornithine biosynthesis, glutamate => ornithine (M00028)
Citrate cycle, first carbon oxidation, oxaloacetate => 2-oxoglutarate (M00010)
Glycolysis, core module involving three-carbon compounds (M00002)
Pentose phosphate pathway, non-oxidative phase, fructose-6P => ribose-5P (M00007)
Proline biosynthesis, glutamate => proline (M00015)
Isoleucine biosynthesis, threonine => 2-oxobutanoate => isoleucine (M00570)
Leucine biosynthesis, 2-oxoisovalerate => 2-oxoisocaproate (M00432)
